Lactobacillus salivarius strain KLW007 (Tjmoutinho/Lactobacillus): Pentose and glucuronate interconversions
Organism: Ligilactobacillus salivarius
8 reactions and 13 genes.
The model file names no subsystems; reactions are grouped by the subsystem or pathway that their identifiers have in BiGG, VMH, KEGG or MetaCyc, so a group may be only a fragment of its pathway.

1. D-xylose aldose-ketose-isomerase, EC 5.3.1.5
   Xylose ⇌ D-Lyxulose  (cytosol)
   Genes: 1624__SBML_DOTaSBML_DOT__peg_._720

2. UTP:alpha-D-glucose-1-phosphate uridylyltransferase, EC 2.7.7.9
   UTP + Glucose-1-phosphate ⇌ PPi + UDP-glucose  (cytosol)
   Genes: 1624__SBML_DOTaSBML_DOT__peg_._1623

3. UDP-glucose:NAD+ 6-oxidoreductase, EC 1.1.1.22
   H2O + 2 NAD + UDP-glucose ⇌ 2 NADH + 3 H+ + UDPglucuronate  (cytosol)
   Genes: 1624__SBML_DOTaSBML_DOT__peg_._1030

4. 2-Dehydro-3-deoxy-D-gluconate:NAD+ 5-oxidoreductase, EC 1.1.1.125, 1.1.1.127
   NAD + 2-keto-3-deoxygluconate ⇌ NADH + H+ + 2,5-Diketo-3-deoxy-D-gluconate  (cytosol)
   Genes: 1624__SBML_DOTaSBML_DOT__peg_._1313 or 1624__SBML_DOTaSBML_DOT__peg_._1313

5. L-ribulose-5-phosphate 3-epimerase, EC 5.-.-.-, 5.1.3.1, 5.1.3.22
   L-ribulose-5-phosphate ⇌ L-Xylulose 5-phosphate  (cytosol)
   Genes: 1624__SBML_DOTaSBML_DOT__peg_._110 or 1624__SBML_DOTaSBML_DOT__peg_._1424

6. L-Arabitol:NADP+ 1-oxidoreductase, EC 1.1.1.21
   NADP + L-Lyxitol ⇌ NADPH + H+ + L-Arabinose  (cytosol)
   Genes: 1624__SBML_DOTaSBML_DOT__peg_._1403 or 1624__SBML_DOTaSBML_DOT__peg_._1600 or 1624__SBML_DOTaSBML_DOT__peg_._1601 or 1624__SBML_DOTaSBML_DOT__peg_._396

7. L-Arabinose aldose-ketose-isomerase, EC 5.3.1.4
   L-Arabinose ⇌ L-Ribulose  (cytosol)
   Genes: 1624__SBML_DOTaSBML_DOT__peg_._1763

8. L-xylulose 1-phosphate glycolaldehyde-lyase (glycerone-phosphate-forming), EC 4.1.2.19
   L-Xylulose 1-phosphate ⇌ Glycerone-phosphate + Glycolaldehyde  (cytosol)
   Genes: 1624__SBML_DOTaSBML_DOT__peg_._583 or 1624__SBML_DOTaSBML_DOT__peg_._716

Genes: 1624__SBML_DOTaSBML_DOT__peg_._1030, 1624__SBML_DOTaSBML_DOT__peg_._1763, 1624__SBML_DOTaSBML_DOT__peg_._720, 1624__SBML_DOTaSBML_DOT__peg_._1623, 1624__SBML_DOTaSBML_DOT__peg_._1313, 1624__SBML_DOTaSBML_DOT__peg_._110, 1624__SBML_DOTaSBML_DOT__peg_._1424, 1624__SBML_DOTaSBML_DOT__peg_._1403, 1624__SBML_DOTaSBML_DOT__peg_._1600, 1624__SBML_DOTaSBML_DOT__peg_._1601, 1624__SBML_DOTaSBML_DOT__peg_._396, 1624__SBML_DOTaSBML_DOT__peg_._583, 1624__SBML_DOTaSBML_DOT__peg_._716